Biotin metabolism in Pasteurella multocida
Subsystem of 747.973 (emmamglass/Bacterial_Pathogens_GENRE_Database), a genome-scale metabolic model of Pasteurella multocida. It holds 7 reactions and 10 genes.
The model file names no subsystems; reactions are grouped by the subsystem or pathway that their identifiers have in BiGG, VMH, KEGG or MetaCyc, so a group may be only a fragment of its pathway.
Gene identifiers with a prefix, such as cbn:CbC4_0593, appear to be sequence matches in KEGG and can belong to other species.

- S-Adenosyl-L-methionine + Malonyl-CoA ⇌ Malonyl-CoA methyl ester + S-Adenosyl-homocysteine in the cytosol. S-Adenosyl-L-Methionine:Malonyl-Coa O-Methyltransferase (EC 2.1.1.197), encoded by cbn:CbC4_0593 or xom:XOO2838 or pdag:4362423_00061.
- BIOT + ATP → Biotinyl-5-AMP + PPi in the cytosol. Biotin:CoA ligase (AMP-forming) (EC 6.2.1.11, 6.3.4.10, 6.3.4.11), encoded by pdag:4362423_00277.
- Apo-[carboxylase] + Biotinyl-5-AMP ⇌ Holo-[carboxylase] + AMP + 2 H+ in the cytosol. Biotinyl-5'-AMP:apo-[carboxylase] ligase (AMP-forming) (EC 6.3.4.10, 6.3.4.11, 6.3.4.15), encoded by pdag:4362423_00277.
- Pimeloyl-CoA + L-Alanine + H+ ⇌ 8-Amino-7-oxononanoate + CoA + CO2 in the cytosol. 6-Carboxyhexanoyl-Coa:L-Alanine C-Carboxyhexanoyltransferase (Decarboxylating) (EC 2.3.1.47), encoded by pdag:4362423_00059.
- 8-Amino-7-oxononanoate + S-Adenosyl-L-methionine ⇌ S-Adenosyl-4-methylthio-2-oxobutanoate + 7-8-Diaminononanoate in the cytosol. 7,8-diaminonanoate transaminase (EC 2.6.1.62), encoded by pdag:4362423_00058.
- CO2 + 7-8-Diaminononanoate + ATP → Dethiobiotin + ADP + Phosphate + 3 H+ in the cytosol. 7,8-Diaminononanoate:carbon-dioxide cyclo-ligase (EC 6.3.3.3), encoded by sgl:SG1466 or pdag:4362423_00062 or pdag:4362423_00778.
- O-[S-(6-methoxycarbonylhexanoyl)pantetheine-4'-phosphoryl]-L-serine(1-) residue + H2O ⇌ 7-Hydroxy-7-oxoheptanoyl-[acyl-carrier protein] + Methanol in the cytosol. Pimelyl-[Acyl-Carrier Protein] Methyl Ester Hydrolase (EC 3.1.1.85), encoded by pdag:4362423_00060.